Atrazine degradation in Ligilactobacillus agilis
Subsystem of Lactobacillus agilis strain UMNLA8 (Tjmoutinho/Lactobacillus), a genome-scale metabolic model of Ligilactobacillus agilis. It holds 4 reactions and 3 genes.
The model file names no subsystems; reactions are grouped by the subsystem or pathway that their identifiers have in BiGG, VMH, KEGG or MetaCyc, so a group may be only a fragment of its pathway.

1. rxn04779, EC 3.5.4.-
   H2O + H+ + Cyromazine ⇌ NH3 + N-Cyclopropylammeline  (cytosol)
   Genes: 1601_._8_._peg_._1279

2. rxn04780, EC 3.5.4.-
   H2O + H+ + N-Cyclopropylammeline ⇌ NH3 + N-Cyclopropylammelide  (cytosol)
   Genes: 1601_._8_._peg_._1279

3. rxn04781, EC 3.5.4.-
   H2O + H+ + N-Cyclopropylammelide ⇌ Cyanuric acid + Cyclopropylamine  (cytosol)
   Genes: 1601_._8_._peg_._1279

4. biuret amidohydrolase, EC 3.5.1.84
   H2O + Biuret ⇌ NH3 + Allophanate  (cytosol)
   Genes: 1601_._8_._peg_._1290 or 1601_._8_._peg_._1953